One subsystem of A. rectalis ATCC 33656 (complicatedZ/CGP), a genome-scale metabolic model of an organism or community that the file does not name: 6 reactions and 9 genes.
The model file names no subsystems; reactions are grouped by the subsystem or pathway that their identifiers have in BiGG, VMH, KEGG or MetaCyc, so a group may be only a fragment of its pathway.

reaction | equation | compartment | EC | gene rule | PMID
(S)-malate hydro-lyase (fumarate-forming) | L-Malate <=> H2O + Fumarate | cytosol | 4.2.1.2 | AMLOPFJK_00008 or AMLOPFJK_02892 or AMLOPFJK_02893 or AMLOPFJK_00007 | -
Isocitrate:NADP+ oxidoreductase (decarboxylating) | NADP + Isocitrate <=> NADPH + H+ + Oxalosuccinate | cytosol | 1.1.1.42 | AMLOPFJK_01851 | -
oxalosuccinate carboxy-lyase (2-oxoglutarate-forming) | H+ + Oxalosuccinate => CO2 + 2-Oxoglutarate | cytosol | 1.1.1.42, 4.1.1.- | AMLOPFJK_01851 | -
isocitrate hydro-lyase (cis-aconitate-forming) | Isocitrate <=> H2O + cis-Aconitate | cytosol | 4.2.1.3 | AMLOPFJK_00023 | -
citrate hydro-lyase (cis-aconitate-forming) | Citrate <=> H2O + cis-Aconitate | cytosol | 4.2.1.3, 4.2.1.4 | AMLOPFJK_00023 | -
acetyl-CoA:oxaloacetate C-acetyltransferase (thioester-hydrolysing) | H2O + Acetyl-CoA + Oxaloacetate => CoA + H+ + Citrate | cytosol | 2.3.3.1, 2.3.3.16, 2.3.3.3 | AMLOPFJK_01853 or AMLOPFJK_01099 or AMLOPFJK_03255 | -

Genes: AMLOPFJK_01851, AMLOPFJK_00008, AMLOPFJK_02892, AMLOPFJK_02893, AMLOPFJK_00007, AMLOPFJK_00023, AMLOPFJK_01853, AMLOPFJK_01099, AMLOPFJK_03255

Subsystem: Citrate cycle (TCA cycle)